One subsystem of Andres (Talon-Jost/SynCom), a genome-scale metabolic model of an organism or community that the file does not name: 3 reactions and 1 gene.

1. Formate:tetrahydrofolate ligase (ADP-forming), EC 6.3.4.3
   ATP + Formate + Tetrahydrofolate → Phosphate + ADP + 10-Formyltetrahydrofolate  (cytosol)
   KEGG R00943; MetaNetX MNXR99672

2. 5,10-Methenyltetrahydrofolate 5-hydrolase(decyclizing), EC 3.5.4.9
   H2O + 5-10-Methenyltetrahydrofolate ⇌ H+ + 10-Formyltetrahydrofolate  (cytosol)
   Genes: gnl_DSMZ_unitig_0_quiver_consensus_4615439_4616287
   KEGG R01655; MetaNetX MNXR101748

3. 5,10-methylenetetrahydrofolate:NADP+ oxidoreductase, EC 1.5.1.5
   NADP + 5-10-Methylenetetrahydrofolate ⇌ NADPH + 5-10-Methenyltetrahydrofolate  (cytosol)
   Genes: gnl_DSMZ_unitig_0_quiver_consensus_4615439_4616287
   KEGG R01220; MetaNetX MNXR101749

Subsystem: formate assimilation into 5,10-methylenetetrahydrofolate